A KEGG organism pathway
Organism: Gordonia sp. YC-JH1 (Prokaryotes > Bacteria > Actinomycetota > Gordonia) (part 4 of 8)
Genes are placed on KEGG's reference pathway by orthology. The organism may not use every step.

Reaction sequence 52 (genes listed for only part of it)
1) L-Leucine <=> 4-Methyl-2-oxopentanoate. L-Leucine + 2-Oxoglutarate <=> 4-Methyl-2-oxopentanoate + L-Glutamate (R01090, EC 2.6.1.42). Catalysed by branched-chain amino acid aminotransferase: CXX93_10595.
2) 4-Methyl-2-oxopentanoate + Enzyme N6-(lipoyl)lysine => [Dihydrolipoyllysine-residue (2-methylpropanoyl)transferase] S-(3-methylbutanoyl)dihydrolipoyllysine. 4-Methyl-2-oxopentanoate + Thiamin diphosphate <=> 3-Methyl-1-hydroxybutyl-ThPP + CO2 (R07601, EC 1.2.4.4). Catalysed by 2-oxoisovalerate dehydrogenase E1 component subunit alpha: pdhA (CXX93_02385); 2-oxoisovalerate dehydrogenase E1 component subunit beta: CXX93_02380. Then: 3-Methyl-1-hydroxybutyl-ThPP + Enzyme N6-(lipoyl)lysine <=> [Dihydrolipoyllysine-residue (2-methylpropanoyl)transferase] S-(3-methylbutanoyl)dihydrolipoyllysine + Thiamin diphosphate (R07602, EC 1.2.4.4). Catalysed by 2-oxoisovalerate dehydrogenase E1 component subunit alpha: pdhA; 2-oxoisovalerate dehydrogenase E1 component subunit beta: CXX93_02380.
3) [Dihydrolipoyllysine-residue (2-methylpropanoyl)transferase] S-(3-methylbutanoyl)dihydrolipoyllysine <=> 3-Methylbutanoyl-CoA + Enzyme N6-(dihydrolipoyl)lysine. 3-Methylbutanoyl-CoA + Enzyme N6-(dihydrolipoyl)lysine <=> CoA + [Dihydrolipoyllysine-residue (2-methylpropanoyl)transferase] S-(3-methylbutanoyl)dihydrolipoyllysine (R04097, EC 2.3.1.168). Catalysed by 2-oxoisovalerate dehydrogenase E2 component (dihydrolipoyl transacylase): CXX93_02375.
4) Enzyme N6-(dihydrolipoyl)lysine <=> Enzyme N6-(lipoyl)lysine. Reaction R07618 (lpdA), as in step 6 of reaction sequence 3.
5) From the product of step 3: 3-Methylbutanoyl-CoA <=> 3-Methylcrotonyl-CoA. 3-Methylbutanoyl-CoA + FAD <=> 3-Methylcrotonyl-CoA + FADH2 (R04095, EC 1.3.8.7). Catalysed by acyl-CoA dehydrogenase: CXX93_01675, CXX93_01910, CXX93_03155, CXX93_03975, CXX93_07855, CXX93_13630, CXX93_18510.
6) 3-Methylcrotonyl-CoA <=> 3-Methylglutaconyl-CoA. ATP + 3-Methylcrotonyl-CoA + HCO3- <=> ADP + Orthophosphate + 3-Methylglutaconyl-CoA (R04138, EC 6.4.1.4). Catalysed by 3-methylcrotonyl-CoA carboxylase alpha subunit: CXX93_17940; 3-methylcrotonyl-CoA carboxylase beta subunit: CXX93_17945.
7) 3-Methylglutaconyl-CoA <=> (S)-3-Hydroxy-3-methylglutaryl-CoA. Reaction R02085. No gene is listed for this step.
8) (S)-3-Hydroxy-3-methylglutaryl-CoA <=> Acetoacetate. (S)-3-Hydroxy-3-methylglutaryl-CoA <=> Acetyl-CoA + Acetoacetate (R01360, EC 4.1.3.4). Catalysed by hydroxymethylglutaryl-CoA lyase: CXX93_13965.

Reaction sequence 53 (genes listed for only part of it)
1) D-Glyceraldehyde 3-phosphate + Pyruvate <=> 1-Deoxy-D-xylulose 5-phosphate. Pyruvate + D-Glyceraldehyde 3-phosphate <=> 1-Deoxy-D-xylulose 5-phosphate + CO2 (R05636, EC 2.2.1.7). Catalysed by 1-deoxy-D-xylulose-5-phosphate synthase: dxs (CXX93_13470).
2) 1-Deoxy-D-xylulose 5-phosphate <=> 2-C-Methyl-D-erythritol 4-phosphate. 2-C-Methyl-D-erythritol 4-phosphate + NADP+ <=> 1-Deoxy-D-xylulose 5-phosphate + NADPH + H+ (R05688, EC 1.1.1.267). Catalysed by 1-deoxy-D-xylulose-5-phosphate reductoisomerase: CXX93_14255.
3) 2-C-Methyl-D-erythritol 4-phosphate <=> 4-(Cytidine 5'-diphospho)-2-C-methyl-D-erythritol. 2-C-Methyl-D-erythritol 4-phosphate + CTP <=> 4-(Cytidine 5'-diphospho)-2-C-methyl-D-erythritol + Diphosphate (R05633, EC 2.7.7.60). Catalysed by 2-C-methyl-D-erythritol 4-phosphate cytidylyltransferase: CXX93_00300.
4) 4-(Cytidine 5'-diphospho)-2-C-methyl-D-erythritol <=> 2-Phospho-4-(cytidine 5'-diphospho)-2-C-methyl-D-erythritol. 4-(Cytidine 5'-diphospho)-2-C-methyl-D-erythritol + ATP <=> 2-Phospho-4-(cytidine 5'-diphospho)-2-C-methyl-D-erythritol + ADP (R05634, EC 2.7.1.148). Catalysed by 4-diphosphocytidyl-2-C-methyl-D-erythritol kinase: CXX93_17415.
5) 2-Phospho-4-(cytidine 5'-diphospho)-2-C-methyl-D-erythritol <=> 2-C-Methyl-D-erythritol 2,4-cyclodiphosphate. 2-Phospho-4-(cytidine 5'-diphospho)-2-C-methyl-D-erythritol <=> 2-C-Methyl-D-erythritol 2,4-cyclodiphosphate + CMP (R05637, EC 4.6.1.12). Catalysed by 2-C-methyl-D-erythritol 2,4-cyclodiphosphate synthase: CXX93_00295.
6) 2-C-Methyl-D-erythritol 2,4-cyclodiphosphate <=> 1-Hydroxy-2-methyl-2-butenyl 4-diphosphate. 2-C-Methyl-D-erythritol 2,4-cyclodiphosphate + 2 Reduced ferredoxin <=> 1-Hydroxy-2-methyl-2-butenyl 4-diphosphate + H2O + 2 Oxidized ferredoxin (R08689, EC 1.17.7.1). Catalysed by (E)-4-hydroxy-3-methylbut-2-enyl-diphosphate synthase: CXX93_14240. Alternatively: 1-Hydroxy-2-methyl-2-butenyl 4-diphosphate + H2O + Oxidized flavodoxin <=> 2-C-Methyl-D-erythritol 2,4-cyclodiphosphate + Reduced flavodoxin (R10859, EC 1.17.7.3). Catalysed by (E)-4-hydroxy-3-methylbut-2-enyl-diphosphate synthase: CXX93_14240.
7) 1-Hydroxy-2-methyl-2-butenyl 4-diphosphate <=> Isopentenyl diphosphate. 1-Hydroxy-2-methyl-2-butenyl 4-diphosphate + 2 Reduced ferredoxin + 2 H+ <=> Isopentenyl diphosphate + 2 Oxidized ferredoxin + H2O (R05884, EC 1.17.7.4). Catalysed by 4-hydroxy-3-methylbut-2-en-1-yl diphosphate reductase: CXX93_16545.
8) Isopentenyl diphosphate <=> Dimethylallyl diphosphate. Reaction R01123. No gene is listed for this step.

Reaction sequence 54 (genes listed for only part of it)
1) Acetyl-CoA <=> Pyruvate. Reaction R01196 or R10866. No gene is listed for this step.
2) Pyruvate <=> Phosphoenolpyruvate. Reaction R00199 or R00206. No gene is listed for this step.
3) Phosphoenolpyruvate <=> Oxaloacetate. Orthophosphate + Oxaloacetate <=> H2O + Phosphoenolpyruvate + CO2 (R00345, EC 4.1.1.31). Catalysed by phosphoenolpyruvate carboxylase: CXX93_12935.
* Alternative to steps 2-3: Pyruvate <=> Oxaloacetate. ATP + Pyruvate + HCO3- <=> ADP + Orthophosphate + Oxaloacetate (R00344, EC 6.4.1.1). Catalysed by pyruvate carboxylase: CXX93_11280, CXX93_15850.
4) Oxaloacetate <=> (S)-Malate. Reaction R00342. No gene is listed for this step.
5) (S)-Malate <=> Fumarate. Reaction R01082 (CXX93_16895, aspA), as in step 9 of reaction sequence 3.
6) Fumarate <=> Succinate. Reaction R02164 (CXX93_16115, CXX93_16120, sdhC, CXX93_16110), as in step 8 of reaction sequence 3.
7) Succinate <=> Succinyl-CoA. Reaction R00405 (CXX93_17975, CXX93_17980), as in step 7 of reaction sequence 3.
8) Succinyl-CoA <=> 2-Oxoglutarate. Reaction R01197. No gene is listed for this step.
9) 2-Oxoglutarate <=> Isocitrate. Reaction R00267 (CXX93_14875, CXX93_16160), as in step 3 of reaction sequence 3.
10) Isocitrate <=> cis-Aconitate. Reaction R01900 (acnA), as in step 2 of reaction sequence 3.
11) cis-Aconitate <=> Citrate. Reaction R01325 (acnA), as in step 2 of reaction sequence 3.
12) Citrate <=> (3S)-Citryl-CoA. Reaction R01322. No gene is listed for this step.
13) (3S)-Citryl-CoA <=> Oxaloacetate + Acetyl-CoA. Reaction R00354. No gene is listed for this step.

Reaction sequence 55 (genes listed for only part of it)
1) Chorismate <=> Isochorismate (R01717, EC 5.4.4.2). Catalysed by isochorismate synthase: CXX93_05730.
2) Isochorismate <=> 2-Succinyl-5-enolpyruvyl-6-hydroxy-3-cyclohexene-1-carboxylate. Reaction R08165. No gene is listed for this step.
3) 2-Succinyl-5-enolpyruvyl-6-hydroxy-3-cyclohexene-1-carboxylate <=> (1R,6R)-6-Hydroxy-2-succinylcyclohexa-2,4-diene-1-carboxylate. Reaction R08166. No gene is listed for this step.
4) (1R,6R)-6-Hydroxy-2-succinylcyclohexa-2,4-diene-1-carboxylate <=> 2-Succinylbenzoate. 2-Succinylbenzoate + H2O <=> (1R,6R)-6-Hydroxy-2-succinylcyclohexa-2,4-diene-1-carboxylate (R04031, EC 4.2.1.113). Catalysed by o-succinylbenzoate synthase: CXX93_06880.
5) 2-Succinylbenzoate <=> 2-Succinylbenzoyl-CoA. ATP + 2-Succinylbenzoate + CoA <=> AMP + Diphosphate + 2-Succinylbenzoyl-CoA (R04030, EC 6.2.1.26). Catalysed by o-succinylbenzoate---CoA ligase: CXX93_18995.
6) 2-Succinylbenzoyl-CoA <=> 1,4-Dihydroxy-2-naphthoyl-CoA. 2-Succinylbenzoyl-CoA <=> 1,4-Dihydroxy-2-naphthoyl-CoA + H2O (R07263, EC 4.1.3.36). Catalysed by naphthoate synthase: CXX93_18960.
7) 1,4-Dihydroxy-2-naphthoyl-CoA <=> 1,4-Dihydroxy-2-naphthoate. 1,4-Dihydroxy-2-naphthoyl-CoA + H2O <=> 1,4-Dihydroxy-2-naphthoate + CoA (R07262, EC 3.1.2.28). Catalysed by 1,4-dihydroxy-2-naphthoyl-CoA hydrolase: CXX93_01490, CXX93_11950.
8) 1,4-Dihydroxy-2-naphthoate + all-trans-Polyprenyl diphosphate <=> Demethylmenaquinol. all-trans-Polyprenyl diphosphate + 1,4-Dihydroxy-2-naphthoate <=> Demethylmenaquinol + Diphosphate + CO2 (R10757, EC 2.5.1.74). Catalysed by 1,4-dihydroxy-2-naphthoate polyprenyltransferase: CXX93_19005.
9) Demethylmenaquinol <=> Menaquinol. Demethylmenaquinol + S-Adenosyl-L-methionine <=> Menaquinol + S-Adenosyl-L-homocysteine (R09736, EC 2.1.1.163). Catalysed by demethylmenaquinone methyltransferase / 2-methoxy-6-polyprenyl-1,4-benzoquinol methylase: CXX93_18910.

Reaction sequence 56 (genes listed for only part of it)
1) Cob(II)yrinate a,c diamide <=> Adenosyl cobyrinate a,c diamide. 2 ATP + 2 Cob(II)yrinate a,c diamide + [Reduced NADPH---hemoprotein reductase] <=> 2 Triphosphate + 2 Adenosyl cobyrinate a,c diamide + [Oxidized NADPH---hemoprotein reductase] (R12184, EC 2.5.1.17). Catalysed by cob(I)alamin adenosyltransferase: CXX93_15375.
2) Adenosyl cobyrinate a,c diamide <=> Adenosyl cobyrinate hexaamide. Adenosyl cobyrinate a,c diamide + 4 L-Glutamine + 4 ATP + 4 H2O <=> Adenosyl cobyrinate hexaamide + 4 L-Glutamate + 4 Orthophosphate + 4 ADP (R05225, EC 6.3.5.10). Catalysed by adenosylcobyric acid synthase: CXX93_14205.
3) Adenosyl cobyrinate hexaamide <=> Adenosyl cobinamide. ATP + Adenosyl cobyrinate hexaamide + (R)-1-Aminopropan-2-ol <=> ADP + Orthophosphate + Adenosyl cobinamide (R07302, EC 6.3.1.10). Catalysed by adenosylcobinamide-phosphate synthase: CXX93_10390.
4) Adenosyl cobinamide <=> Adenosyl cobinamide phosphate. Reaction R05221 or R06558. No gene is listed for this step.
* Alternative to steps 3-4: Adenosyl cobyrinate hexaamide <=> Adenosyl cobinamide phosphate. Adenosyl cobyrinate hexaamide + D-1-Aminopropan-2-ol O-phosphate + ATP <=> Adenosyl cobinamide phosphate + ADP + Orthophosphate (R06529, EC 6.3.1.10). Catalysed by adenosylcobinamide-phosphate synthase: CXX93_10390.
5) Adenosyl cobinamide phosphate <=> Adenosine-GDP-cobinamide. Reaction R05222. No gene is listed for this step.
6) New starting compound: Dimethylbenzimidazole <=> N1-(5-Phospho-alpha-D-ribosyl)-5,6-dimethylbenzimidazole. Nicotinate D-ribonucleotide + Dimethylbenzimidazole <=> Nicotinate + N1-(5-Phospho-alpha-D-ribosyl)-5,6-dimethylbenzimidazole + H+ (R04148, EC 2.4.2.21). Catalysed by nicotinate-nucleotide--dimethylbenzimidazole phosphoribosyltransferase: cobT (CXX93_10605).
7) N1-(5-Phospho-alpha-D-ribosyl)-5,6-dimethylbenzimidazole <=> alpha-Ribazole. N1-(5-Phospho-alpha-D-ribosyl)-5,6-dimethylbenzimidazole + H2O <=> alpha-Ribazole + Orthophosphate (R04594, EC 3.1.3.73). Catalysed by ribonuclease H / adenosylcobalamin/alpha-ribazole phosphatase: CXX93_10420.
8) Adenosine-GDP-cobinamide + alpha-Ribazole <=> Cobamide coenzyme. Cobamide coenzyme + GMP <=> Adenosine-GDP-cobinamide + alpha-Ribazole (R05223, EC 2.7.8.26). Catalysed by adenosylcobinamide-GDP ribazoletransferase: CXX93_10600.

Reaction sequence 57
1) Chorismate <=> Anthranilate. Chorismate + Ammonia <=> Anthranilate + Pyruvate + H2O (R00985, EC 4.1.3.27). Catalysed by anthranilate synthase component I: CXX93_11145. Alternatively: Chorismate + L-Glutamine <=> Anthranilate + Pyruvate + L-Glutamate (R00986, EC 4.1.3.27). Catalysed by anthranilate synthase component I: CXX93_11145.
2) Anthranilate <=> N-(5-Phospho-D-ribosyl)anthranilate. N-(5-Phospho-D-ribosyl)anthranilate + Diphosphate <=> Anthranilate + 5-Phospho-alpha-D-ribose 1-diphosphate (R01073, EC 2.4.2.18). Catalysed by anthranilate phosphoribosyltransferase: trpD (CXX93_10675).
3) N-(5-Phospho-D-ribosyl)anthranilate <=> 1-(2-Carboxyphenylamino)-1-deoxy-D-ribulose 5-phosphate (R03509, EC 5.3.1.24). Catalysed by phosphoribosylanthranilate isomerase: CXX93_16930; phosphoribosyl isomerase A: CXX93_11120.
4) 1-(2-Carboxyphenylamino)-1-deoxy-D-ribulose 5-phosphate <=> Indoleglycerol phosphate. 1-(2-Carboxyphenylamino)-1-deoxy-D-ribulose 5-phosphate <=> Indoleglycerol phosphate + CO2 + H2O (R03508, EC 4.1.1.48). Catalysed by indole-3-glycerol phosphate synthase: CXX93_11155.
5) Indoleglycerol phosphate <=> L-Tryptophan. L-Serine + Indoleglycerol phosphate <=> L-Tryptophan + D-Glyceraldehyde 3-phosphate + H2O (R02722, EC 4.2.1.20). Catalysed by tryptophan synthase alpha chain: CXX93_11165; tryptophan synthase beta chain: trpB (CXX93_11160); tryptophan synthase beta chain: CXX93_03220.

Reaction sequence 58
1) L-Glutamine <=> Carbamoyl phosphate. 2 ATP + L-Glutamine + HCO3- + H2O <=> 2 ADP + Orthophosphate + L-Glutamate + Carbamoyl phosphate (R00575, EC 6.3.5.5). Catalysed by carbamoyl-phosphate synthase large subunit: carB (CXX93_13065); carbamoyl-phosphate synthase small subunit: CXX93_13070.
2) Carbamoyl phosphate <=> N-Carbamoyl-L-aspartate. Carbamoyl phosphate + L-Aspartate <=> Orthophosphate + N-Carbamoyl-L-aspartate (R01397, EC 2.1.3.2). Catalysed by aspartate carbamoyltransferase catalytic subunit: CXX93_13085.
3) N-Carbamoyl-L-aspartate <=> (S)-Dihydroorotate. (S)-Dihydroorotate + H2O <=> N-Carbamoyl-L-aspartate (R01993, EC 3.5.2.3). Catalysed by dihydroorotase: CXX93_13080.
4) (S)-Dihydroorotate <=> Orotate. (S)-Dihydroorotate + Quinone <=> Orotate + Hydroquinone (R01868, EC 1.3.5.2). Catalysed by dihydroorotate dehydrogenase: CXX93_12610.
5) Orotate + 5-Phospho-alpha-D-ribose 1-diphosphate <=> Orotidine 5'-phosphate. Orotidine 5'-phosphate + Diphosphate <=> Orotate + 5-Phospho-alpha-D-ribose 1-diphosphate (R01870, EC 2.4.2.10). Catalysed by orotate phosphoribosyltransferase: CXX93_05610.
6) Orotidine 5'-phosphate <=> UMP. Orotidine 5'-phosphate <=> UMP + CO2 (R00965, EC 4.1.1.23). Catalysed by orotidine-5'-phosphate decarboxylase: pyrF (CXX93_13060).

Reaction sequence 59
1) 5-Amino-6-(1-D-ribitylamino)uracil <=> 5-Amino-5-(4-hydroxybenzyl)-6-(D-ribitylimino)-5,6-dihydrouracil. 5-Amino-6-(1-D-ribitylamino)uracil + L-Tyrosine + S-Adenosyl-L-methionine <=> 5-Amino-5-(4-hydroxybenzyl)-6-(D-ribitylimino)-5,6-dihydrouracil + Iminoglycine + L-Methionine + 5'-Deoxyadenosine (R12161, EC 2.5.1.147). Catalysed by FO synthase: fbiC (CXX93_08415).
2) 5-Amino-5-(4-hydroxybenzyl)-6-(D-ribitylimino)-5,6-dihydrouracil <=> 7,8-Didemethyl-8-hydroxy-5-deazariboflavin. 5-Amino-5-(4-hydroxybenzyl)-6-(D-ribitylimino)-5,6-dihydrouracil + S-Adenosyl-L-methionine <=> 7,8-Didemethyl-8-hydroxy-5-deazariboflavin + Ammonia + L-Methionine + 5'-Deoxyadenosine (R12162, EC 4.3.1.32). Catalysed by FO synthase: fbiC.
3) New starting compound: (2S)-2-Phospholactate <=> (2S)-Lactyl-2-diphospho-5'-guanosine. (2S)-2-Phospholactate + GTP <=> (2S)-Lactyl-2-diphospho-5'-guanosine + Diphosphate (R09397, EC 2.7.7.68). Catalysed by 2-phospho-L-lactate/phosphoenolpyruvate guanylyltransferase: cofC (CXX93_08970).
4) (2S)-Lactyl-2-diphospho-5'-guanosine + 7,8-Didemethyl-8-hydroxy-5-deazariboflavin <=> Coenzyme F420-0. 7,8-Didemethyl-8-hydroxy-5-deazariboflavin + (2S)-Lactyl-2-diphospho-5'-guanosine <=> Coenzyme F420-0 + GMP (R09398, EC 2.7.8.28). Catalysed by LPPG:FO 2-phospho-L-lactate transferase: CXX93_08505.
5) Coenzyme F420-0 <=> Coenzyme F420-1. Coenzyme F420-0 + GTP + L-Glutamate <=> Coenzyme F420-1 + GDP + Orthophosphate (R09399, EC 6.3.2.31). Catalysed by dehydro coenzyme F420 reductase / coenzyme F420-0:L-glutamate ligase / coenzyme F420-1:gamma-L-glutamate ligase: CXX93_08500.
6) Coenzyme F420-1 <=> Coenzyme F420. Coenzyme F420-1 + GTP + L-Glutamate <=> Coenzyme F420 + GDP + Orthophosphate (R09400, EC 6.3.2.34). Catalysed by dehydro coenzyme F420 reductase / coenzyme F420-0:L-glutamate ligase / coenzyme F420-1:gamma-L-glutamate ligase: CXX93_08500.

Reaction sequence 60 (genes listed for only part of it)
1) Sulfur-carrier protein <=> Adenylyl-[sulfur-carrier protein]. Reaction R07459. No gene is listed for this step.
2) Adenylyl-[sulfur-carrier protein] <=> Thiocarboxy-[sulfur-carrier protein]. Reaction R07461. No gene is listed for this step.
3) New starting compound: Glycine <=> Iminoglycine. Glycine + Oxygen <=> Iminoglycine + Hydrogen peroxide (R07463, EC 1.4.3.19). Catalysed by glycine oxidase: CXX93_01025.
4) 1-Deoxy-D-xylulose 5-phosphate + Iminoglycine + Thiocarboxy-[sulfur-carrier protein] <=> 2-[(2R,5Z)-2-Carboxy-4-methylthiazol-5(2H)-ylidene]ethyl phosphate. 1-Deoxy-D-xylulose 5-phosphate + Iminoglycine + Thiocarboxy-[sulfur-carrier protein] <=> 2-[(2R,5Z)-2-Carboxy-4-methylthiazol-5(2H)-ylidene]ethyl phosphate + Sulfur-carrier protein + 2 H2O (R10247, EC 2.8.1.10). Catalysed by thiazole synthase: thiG (CXX93_01015).
5) 2-[(2R,5Z)-2-Carboxy-4-methylthiazol-5(2H)-ylidene]ethyl phosphate <=> 2-(2-Carboxy-4-methylthiazol-5-yl)ethyl phosphate. Reaction R09977. No gene is listed for this step.
6) New starting compound: Aminoimidazole ribotide <=> 4-Amino-2-methyl-5-(phosphooxymethyl)pyrimidine. Aminoimidazole ribotide + S-Adenosyl-L-methionine <=> 4-Amino-2-methyl-5-(phosphooxymethyl)pyrimidine + 5'-Deoxyadenosine + L-Methionine + Formate + CO (R03472, EC 4.1.99.17). Catalysed by phosphomethylpyrimidine synthase: CXX93_05065.
7) 4-Amino-2-methyl-5-(phosphooxymethyl)pyrimidine <=> 4-Amino-5-hydroxymethyl-2-methylpyrimidine diphosphate. ATP + 4-Amino-2-methyl-5-(phosphooxymethyl)pyrimidine <=> ADP + 4-Amino-5-hydroxymethyl-2-methylpyrimidine diphosphate (R04509, EC 2.7.4.7). Catalysed by hydroxymethylpyrimidine/phosphomethylpyrimidine kinase: thiD (CXX93_05060).
8) 4-Amino-5-hydroxymethyl-2-methylpyrimidine diphosphate + 2-(2-Carboxy-4-methylthiazol-5-yl)ethyl phosphate <=> Thiamin monophosphate. 4-Amino-5-hydroxymethyl-2-methylpyrimidine diphosphate + 2-(2-Carboxy-4-methylthiazol-5-yl)ethyl phosphate <=> Thiamin monophosphate + Diphosphate + CO2 (R10712, EC 2.5.1.3). Catalysed by thiamine-phosphate pyrophosphorylase: CXX93_01030.
9) Thiamin monophosphate <=> Thiamin diphosphate. ATP + Thiamin monophosphate <=> ADP + Thiamin diphosphate (R00617, EC 2.7.4.16). Catalysed by thiamine-monophosphate kinase: thiL (CXX93_08985).

Reaction sequence 61 (genes listed for only part of it)
1) D-Fructose 6-phosphate <=> D-Glucosamine 6-phosphate. L-Glutamine + D-Fructose 6-phosphate <=> L-Glutamate + D-Glucosamine 6-phosphate (R00768, EC 2.6.1.16). Catalysed by glutamine---fructose-6-phosphate transaminase (isomerizing): glmS (CXX93_16480).
2) D-Glucosamine 6-phosphate <=> alpha-D-Glucosamine 1-phosphate. Reaction R02060. No gene is listed for this step.
3) alpha-D-Glucosamine 1-phosphate <=> N-Acetyl-alpha-D-glucosamine 1-phosphate. Acetyl-CoA + alpha-D-Glucosamine 1-phosphate <=> CoA + N-Acetyl-alpha-D-glucosamine 1-phosphate (R05332, EC 2.3.1.157). Catalysed by bifunctional UDP-N-acetylglucosamine pyrophosphorylase / glucosamine-1-phosphate N-acetyltransferase: glmU (CXX93_17290).
4) N-Acetyl-alpha-D-glucosamine 1-phosphate <=> UDP-N-acetyl-alpha-D-glucosamine. UTP + N-Acetyl-alpha-D-glucosamine 1-phosphate <=> Diphosphate + UDP-N-acetyl-alpha-D-glucosamine (R00416, EC 2.7.7.23). Catalysed by bifunctional UDP-N-acetylglucosamine pyrophosphorylase / glucosamine-1-phosphate N-acetyltransferase: glmU.
5) UDP-N-acetyl-alpha-D-glucosamine <=> UDP-N-acetyl-3-(1-carboxyvinyl)-D-glucosamine. Phosphoenolpyruvate + UDP-N-acetyl-alpha-D-glucosamine <=> UDP-N-acetyl-3-(1-carboxyvinyl)-D-glucosamine + Orthophosphate (R00660, EC 2.5.1.7). Catalysed by UDP-N-acetylglucosamine 1-carboxyvinyltransferase: murA (CXX93_15370).
6) UDP-N-acetyl-3-(1-carboxyvinyl)-D-glucosamine <=> UDP-N-acetylmuramate. UDP-N-acetylmuramate + NAD+ <=> UDP-N-acetyl-3-(1-carboxyvinyl)-D-glucosamine + NADH + H+ (R03191, EC 1.3.1.98). Catalysed by UDP-N-acetylmuramate dehydrogenase: CXX93_06040. Alternatively: UDP-N-acetylmuramate + NADP+ <=> UDP-N-acetyl-3-(1-carboxyvinyl)-D-glucosamine + NADPH + H+ (R03192, EC 1.3.1.98). Catalysed by UDP-N-acetylmuramate dehydrogenase: CXX93_06040.

Reaction sequence 62 (genes listed for only part of it)
1) Acetyl-CoA + Oxaloacetate <=> Citrate. Reaction R00351 (CXX93_16210, CXX93_16215, CXX93_18155, CXX93_15855), as in step 1 of reaction sequence 3.
2) Citrate <=> cis-Aconitate. Reaction R01325 (acnA), as in step 2 of reaction sequence 3.
3) cis-Aconitate <=> Isocitrate. Reaction R01900 (acnA), as in step 2 of reaction sequence 3.
4) Isocitrate <=> Glyoxylate. Isocitrate <=> Succinate + Glyoxylate (R00479, EC 4.1.3.1). Catalysed by isocitrate/methylisocitrate lyase: CXX93_00625.
5) Acetyl-CoA + Glyoxylate <=> (S)-Malate. (S)-Malate + CoA <=> Acetyl-CoA + H2O + Glyoxylate (R00472, EC 2.3.3.9). Catalysed by malate synthase: CXX93_11915.
6) (S)-Malate <=> Oxaloacetate. Reaction R00342. No gene is listed for this step.

Reaction sequence 63 (genes listed for only part of it)
1) trans-Cinnamate <=> cis-3-(3-Carboxyethenyl)-3,5-cyclohexadiene-1,2-diol. trans-Cinnamate + Oxygen + NADH + H+ <=> cis-3-(3-Carboxyethenyl)-3,5-cyclohexadiene-1,2-diol + NAD+ (R06783, EC 1.14.12.19). Catalysed by 3-phenylpropionate/trans-cinnamate dioxygenase ferredoxin reductase component: CXX93_00990, CXX93_01790, CXX93_03465, CXX93_04050.
2) cis-3-(3-Carboxyethenyl)-3,5-cyclohexadiene-1,2-diol <=> trans-2,3-Dihydroxycinnamate. Reaction R06785. No gene is listed for this step.
3) From the substrate of step 1: trans-Cinnamate <=> trans-3-Hydroxycinnamate. Reaction R06781. No gene is listed for this step.
4) trans-3-Hydroxycinnamate <=> trans-2,3-Dihydroxycinnamate. Reaction R06787. No gene is listed for this step.
5) trans-2,3-Dihydroxycinnamate <=> 2-Hydroxy-6-ketononatrienedioate. Reaction R06788. No gene is listed for this step.
6) 2-Hydroxy-6-ketononatrienedioate <=> 2-Hydroxy-2,4-pentadienoate. 2-Hydroxy-6-ketononatrienedioate + H2O <=> 2-Hydroxy-2,4-pentadienoate + Fumarate (R06789, EC 3.7.1.14). Catalysed by 2-hydroxy-6-oxonona-2,4-dienedioate hydrolase: CXX93_01855.
7) 2-Hydroxy-2,4-pentadienoate <=> 4-Hydroxy-2-oxopentanoate. Reaction R02601 (CXX93_11325), as in step 5 of reaction sequence 49.
8) 4-Hydroxy-2-oxopentanoate <=> Acetaldehyde. Reaction R00750 (dmpG), as in step 6 of reaction sequence 49.
9) Acetaldehyde <=> Acetyl-CoA. Reaction R00228 (CXX93_11330), as in step 7 of reaction sequence 49.

Reaction sequence 64 (genes listed for only part of it)
1) L-Valine <=> 3-Methyl-2-oxobutanoic acid. Reaction R01214 (CXX93_10595), as in step 5 of reaction sequence 4.
2) 3-Methyl-2-oxobutanoic acid <=> 2-Dehydropantoate. 5,10-Methylenetetrahydrofolate + 3-Methyl-2-oxobutanoic acid + H2O <=> Tetrahydrofolate + 2-Dehydropantoate (R01226, EC 2.1.2.11). Catalysed by 3-methyl-2-oxobutanoate hydroxymethyltransferase: panB (CXX93_10450).
3) 2-Dehydropantoate <=> (R)-Pantoate. Reaction R02472. No gene is listed for this step.
4) New starting compound: L-Aspartate <=> beta-Alanine. L-Aspartate <=> beta-Alanine + CO2 (R00489, EC 4.1.1.11, 4.1.1.15). Catalysed by aspartate 1-decarboxylase: CXX93_05840; glutamate decarboxylase: CXX93_05035.
5) (R)-Pantoate + beta-Alanine <=> Pantothenate. ATP + (R)-Pantoate + beta-Alanine <=> AMP + Diphosphate + Pantothenate (R02473, EC 6.3.2.1). Catalysed by pantoate--beta-alanine ligase: CXX93_05835.

Reaction sequence 65 (genes listed for only part of it)
1) GTP <=> (8S)-3',8-Cyclo-7,8-dihydroguanosine 5'-triphosphate. GTP + S-Adenosyl-L-methionine + Reduced acceptor <=> (8S)-3',8-Cyclo-7,8-dihydroguanosine 5'-triphosphate + 5'-Deoxyadenosine + L-Methionine + Acceptor (R09394, EC 4.1.99.22). Catalysed by GTP 3',8-cyclase: CXX93_07230.
2) (8S)-3',8-Cyclo-7,8-dihydroguanosine 5'-triphosphate <=> Precursor Z. (8S)-3',8-Cyclo-7,8-dihydroguanosine 5'-triphosphate + H2O <=> Precursor Z + Diphosphate (R11372, EC 4.6.1.17). Catalysed by cyclic pyranopterin monophosphate synthase: moaC (CXX93_07250).
3) Precursor Z <=> Molybdopterin. Precursor Z + 2 Thiocarboxy-[sulfur-carrier protein] <=> Molybdopterin + 2 Sulfur-carrier protein (R09395, EC 2.8.1.12). Catalysed by molybdopterin synthase catalytic subunit: CXX93_07225.
4) Molybdopterin <=> Adenylated molybdopterin. Reaction R09726. No gene is listed for this step.
5) Adenylated molybdopterin <=> Molybdoenzyme molybdenum cofactor. Adenylated molybdopterin + Molybdate <=> Molybdoenzyme molybdenum cofactor + AMP + H2O (R09735, EC 2.10.1.1). Catalysed by molybdopterin molybdotransferase: CXX93_07255, CXX93_17730.

Reaction sequence 66
1) Chorismate <=> Prephenate (R01715, EC 5.4.99.5). Catalysed by chorismate mutase: CXX93_18005.
2) Prephenate <=> Phenylpyruvate. Prephenate <=> Phenylpyruvate + H2O + CO2 (R01373, EC 4.2.1.51). Catalysed by prephenate dehydratase: CXX93_02235.
3) Phenylpyruvate <=> L-Phenylalanine. L-Phenylalanine + 2-Oxoglutarate <=> Phenylpyruvate + L-Glutamate (R00694, EC 2.6.1.9). Catalysed by histidinol-phosphate aminotransferase: hisC, CXX93_10405, CXX93_11100.

Reaction sequence 67
1) Chorismate <=> Prephenate. Reaction R01715 (CXX93_18005), as in step 1 of reaction sequence 66.
2) Prephenate <=> 3-(4-Hydroxyphenyl)pyruvate. Prephenate + NAD+ <=> 3-(4-Hydroxyphenyl)pyruvate + CO2 + NADH + H+ (R01728, EC 1.3.1.12). Catalysed by prephenate dehydrogenase: CXX93_01300.
3) 3-(4-Hydroxyphenyl)pyruvate <=> L-Tyrosine. L-Tyrosine + 2-Oxoglutarate <=> 3-(4-Hydroxyphenyl)pyruvate + L-Glutamate (R00734, EC 2.6.1.9). Catalysed by histidinol-phosphate aminotransferase: hisC, CXX93_10405, CXX93_11100.

Reaction sequence 68 (genes listed for only part of it)
1) L-Glutamate <=> 4-Aminobutanoate. L-Glutamate <=> 4-Aminobutanoate + CO2 (R00261, EC 4.1.1.15). Catalysed by glutamate decarboxylase: CXX93_05035.
2) 4-Aminobutanoate <=> Succinate semialdehyde. Reaction R01648 or R10178. No gene is listed for this step.
3) Succinate semialdehyde <=> Succinate. Succinate semialdehyde + NAD+ + H2O <=> Succinate + NADH + H+ (R00713, EC 1.2.1.16). Catalysed by succinate-semialdehyde dehydrogenase / glutarate-semialdehyde dehydrogenase: CXX93_02410, CXX93_05495, CXX93_08335. Alternatively: Succinate semialdehyde + NADP+ + H2O <=> Succinate + NADPH + H+ (R00714, EC 1.2.1.16, 1.2.1.79). Catalysed by succinate-semialdehyde dehydrogenase / glutarate-semialdehyde dehydrogenase: CXX93_02410, CXX93_05495, CXX93_08335.

Reaction sequence 69
1) Dimethylallyl diphosphate + Isopentenyl diphosphate <=> Geranyl diphosphate. Dimethylallyl diphosphate + Isopentenyl diphosphate <=> Diphosphate + Geranyl diphosphate (R01658, EC 2.5.1.1). Catalysed by geranylgeranyl diphosphate synthase, type I: CXX93_10795.
2) Geranyl diphosphate + Isopentenyl diphosphate <=> trans,trans-Farnesyl diphosphate. Geranyl diphosphate + Isopentenyl diphosphate <=> Diphosphate + trans,trans-Farnesyl diphosphate (R02003, EC 2.5.1.10). Catalysed by geranylgeranyl diphosphate synthase, type I: CXX93_10795.
3) trans,trans-Farnesyl diphosphate + Isopentenyl diphosphate <=> Geranylgeranyl diphosphate. trans,trans-Farnesyl diphosphate + Isopentenyl diphosphate <=> Diphosphate + Geranylgeranyl diphosphate (R02061, EC 2.5.1.29). Catalysed by geranylgeranyl diphosphate synthase, type I: CXX93_10795.

Reaction sequence 70 (genes listed for only part of it)
1) L-Methionine <=> S-Adenosyl-L-methionine. Orthophosphate + Diphosphate + S-Adenosyl-L-methionine <=> ATP + L-Methionine + H2O (R00177, EC 2.5.1.6). Catalysed by S-adenosylmethionine synthetase: CXX93_13030.
2) S-Adenosyl-L-methionine <=> S-Adenosyl-L-homocysteine. Reaction R04858. No gene is listed for this step.
3) S-Adenosyl-L-homocysteine <=> L-Homocysteine. S-Adenosyl-L-homocysteine + H2O <=> Adenosine + L-Homocysteine (R00192, EC 3.13.2.1). Catalysed by adenosylhomocysteinase: CXX93_07465.
4) L-Serine + L-Homocysteine <=> L-Cystathionine. L-Serine + L-Homocysteine <=> L-Cystathionine + H2O (R01290, EC 4.2.1.22). Catalysed by cystathionine beta-synthase: CXX93_16730.

Reaction sequence 71
1) Tetrahydrofolate <=> 5,10-Methylenetetrahydrofolate. 5,10-Methylenetetrahydrofolate + Glycine + H2O <=> Tetrahydrofolate + L-Serine (R00945, EC 2.1.2.1). Catalysed by glycine hydroxymethyltransferase: CXX93_15435, CXX93_16625.

Name of this pathway: Metabolic pathways - Gordonia sp. YC-JH1
KEGG pathway goc01100
